Transport, Inner Membrane in an organism or community that the file does not name
Subsystem of L_paracasei (cdanielmachado/carveme_paper), a genome-scale metabolic model of an organism or community that the file does not name. It holds 64 reactions and 31 genes.
The model file names no subsystems; reactions are grouped by the subsystem or pathway that their identifiers have in BiGG, VMH, KEGG or MetaCyc, so a group may be only a fragment of its pathway.

1. 2-Acyl-sn-glycero-3-phosphatidate (n-C12:0) transporter via facilitated diffusion (periplasm) (2AGPA120tipp)
   2-dodecanoyl-sn-glycerol 3-phosphate [periplasm] => 2-dodecanoyl-sn-glycerol 3-phosphate [cytosol]

2. 2-Acyl-sn-glycero-3-phosphatidate (n-C14:0) transporter via facilitated diffusion (periplasm) (2AGPA140tipp)
   2-tetradecanoyl-sn-glycerol 3-phosphate [periplasm] => 2-tetradecanoyl-sn-glycerol 3-phosphate [cytosol]

3. 2-Acyl-sn-glycero-3-phosphatidate (n-C14:1) transporter via facilitated diffusion (periplasm) (2AGPA141tipp)
   2-tetradec-7-enoyl-sn-glycerol 3-phosphate [periplasm] => 2-tetradec-7-enoyl-sn-glycerol 3-phosphate [cytosol]

4. 2-Acyl-sn-glycero-3-phosphatidate (n-C16:0) transporter via facilitated diffusion (periplasm) (2AGPA160tipp)
   2-hexadecanoyl-sn-glycerol 3-phosphate [periplasm] => 2-hexadecanoyl-sn-glycerol 3-phosphate [cytosol]

5. 2-Acyl-sn-glycero-3-phosphatidate (n-C18:0) transporter via facilitated diffusion (periplasm) (2AGPA180tipp)
   2-octadecanoyl-sn-glycerol 3-phosphate [periplasm] => 2-octadecanoyl-sn-glycerol 3-phosphate [cytosol]

6. 2-Acyl-sn-glycero-3-phosphatidate (n-C18:1) transporter via facilitated diffusion (periplasm) (2AGPA181tipp)
   2-octadec-11-enoyl-sn-glycerol 3-phosphate [periplasm] => 2-octadec-11-enoyl-sn-glycerol 3-phosphate [cytosol]

7. 2-Acyl-sn-glycero-3-phosphoethanolamine (n-C12:0) transporter via facilitated diffusion (periplasm) (2AGPE120tipp)
   2-Acyl-sn-glycero-3-phosphoethanolamine (n-C12:0) [periplasm] => 2-Acyl-sn-glycero-3-phosphoethanolamine (n-C12:0) [cytosol]

8. 2-Acyl-sn-glycero-3-phosphoethanolamine (n-C16:0) transporter via facilitated diffusion (periplasm) (2AGPE160tipp)
   2-Acyl-sn-glycero-3-phosphoethanolamine (n-C16:0) [periplasm] => 2-Acyl-sn-glycero-3-phosphoethanolamine (n-C16:0) [cytosol]

9. 2-Acyl-sn-glycero-3-phosphoethanolamine (n-C18:0) transporter via facilitated diffusion (periplasm) (2AGPE180tipp)
   2-Acyl-sn-glycero-3-phosphoethanolamine (n-C18:0) [periplasm] => 2-Acyl-sn-glycero-3-phosphoethanolamine (n-C18:0) [cytosol]

10. 2-Acyl-sn-glycero-3-phosphoethanolamine (n-C18:1) transporter via facilitated diffusion (periplasm) (2AGPE181tipp)
   2-Acyl-sn-glycero-3-phosphoethanolamine (n-C18:1) [periplasm] => 2-Acyl-sn-glycero-3-phosphoethanolamine (n-C18:1) [cytosol]

11. 2-Acyl-sn-glycero-3-phosphoglycerol (n-C14:0) transporter via facilitated diffusion (periplasm) (2AGPG140tipp)
   2-Acyl-sn-glycero-3-phosphoglycerol (n-C14:0) [periplasm] => 2-Acyl-sn-glycero-3-phosphoglycerol (n-C14:0) [cytosol]

12. 2-Acyl-sn-glycero-3-phosphoglycerol (n-C18:0) transporter via facilitated diffusion (periplasm) (2AGPG180tipp)
   2-Acyl-sn-glycero-3-phosphoglycerol (n-C18:0) [periplasm] => 2-Acyl-sn-glycero-3-phosphoglycerol (n-C18:0) [cytosol]

13. 4 hydroxyphenylacetate transport in via proton symport periplasm (4HOXPACt2pp)
   H+ [periplasm] + 4-Hydroxyphenylacetate [periplasm] => H+ [cytosol] + 4-Hydroxyphenylacetate [cytosol]
   Genes: ATCCSD5275_00439

14. N-acetylmuramate transport via PEP:Pyr PTS (periplasm) (ACMUMptspp)
   Phosphoenolpyruvate [cytosol] + N-Acetylmuramate [periplasm] => N-acetylmuramate 6-phosphate [cytosol] + Pyruvate [cytosol]

15. Pyruvate reversible transport via proton symport (periplasm) (PYRt2rpp)
   H+ [periplasm] + Pyruvate [periplasm] <=> H+ [cytosol] + Pyruvate [cytosol]

16. Adenine transport via proton symport (reversible) (periplasm) (ADEt2rpp)
   Adenine [periplasm] + H+ [periplasm] <=> Adenine [cytosol] + H+ [cytosol]
   Genes: ATCCSD5275_00271

17. 2-oxoglutarate reversible transport via symport (periplasm) (AKGt2rpp)
   2-Oxoglutarate [periplasm] + H+ [periplasm] <=> 2-Oxoglutarate [cytosol] + H+ [cytosol]
   Genes: ATCCSD5275_02145

18. L-alanine transport in via proton symport (periplasm) (ALAt2pp)
   L-Alanine [periplasm] + H+ [periplasm] => L-Alanine [cytosol] + H+ [cytosol]
   Genes: ATCCSD5275_02467

19. L-arabinose transport via proton symport (periplasm) (ARBt2rpp)
   L-Arabinose [periplasm] + H+ [periplasm] <=> L-Arabinose [cytosol] + H+ [cytosol]
   Genes: ATCCSD5275_02793

20. Arginine/agmatine antiport (periplasm) (ARGAGMt7pp)
   Agmatine [cytosol] + L-Arginine [periplasm] <=> L-Arginine [cytosol] + Agmatine [periplasm]
   Genes: ATCCSD5275_01740

21. L-ascorbate transport via PEP:Pyr PTS (periplasm) (ASCBptspp)
   Phosphoenolpyruvate [cytosol] + L-Ascorbate [periplasm] => L-ascorbate-6-phosphate [cytosol] + Pyruvate [cytosol]

22. Beta-alanine transport in via proton symport (periplasm) (BALAt2pp)
   Beta-Alanine [periplasm] + H+ [periplasm] => Beta-Alanine [cytosol] + H+ [cytosol]
   Genes: ATCCSD5275_02467

23. Calcium transport via ABC system (periplasm) (CA2abcpp), EC 3.6.3.8
   ATP [cytosol] + H2O [cytosol] + Calcium [periplasm] => ADP [cytosol] + Calcium [cytosol] + H+ [cytosol] + Phosphate [cytosol]
   Genes: ATCCSD5275_00373 or ATCCSD5275_02594

24. Cellobiose transport via PEPPyr PTS (CELBpts)
   Phosphoenolpyruvate [cytosol] + Cellobiose [extracellular space] => Pyruvate [cytosol] + 6pgg c [cytosol]
   Genes: (ATCCSD5275_02911 and ATCCSD5275_02929 and ATCCSD5275_02930) or (ATCCSD5275_02724 and ATCCSD5275_02909 and ATCCSD5275_02911 and ATCCSD5275_02929 and ATCCSD5275_02930)

25. CITt kt (CITt_kt)
   Citrate [periplasm] + H+ [periplasm] => Citrate [cytosol] + H+ [cytosol]
   Genes: ATCCSD5275_00714

26. L-carnitine outward transport (H+ antiport) (CRNt2rpp)
   L-Carnitine [periplasm] + H+ [periplasm] <=> L-Carnitine [cytosol] + H+ [cytosol]

27. D-alanine transport in via proton symport (periplasm) (DALAt2pp)
   D-Alanine [periplasm] + H+ [periplasm] => D-Alanine [cytosol] + H+ [cytosol]
   Genes: ATCCSD5275_02467

28. 2-dehydro-3-deoxy-D-gluconate transport via proton symport, reversible (periplasm) (DDGLCNt2rpp)
   2-Dehydro-3-deoxy-D-gluconate [periplasm] + H+ [periplasm] <=> 2-Dehydro-3-deoxy-D-gluconate [cytosol] + H+ [cytosol]
   Genes: ATCCSD5275_02840

29. D-serine transport in via proton symport (periplasm) (DSERt2pp)
   H+ [periplasm] + D-Serine [periplasm] => H+ [cytosol] + D-Serine [cytosol]
   Genes: ATCCSD5275_02467

30. Ethanol reversible transport via diffusion (periplasm) (ETOHtrpp)
   Ethanol [periplasm] <=> Ethanol [cytosol]
   Genes: none (spontaneous)

31. Iron (III) transport via ABC system (GTP) (periplasm) (FE3Gabcpp)
   GTP [cytosol] + H2O [cytosol] + Fe3+ [periplasm] => Fe3+ [cytosol] + GDP [cytosol] + H+ [cytosol] + Phosphate [cytosol]

32. Enterochelin transport2 via ABC system periplasm (FEENTER2tpp)
   ATP [cytosol] + Enterochelin [cytosol] + H2O [cytosol] => ADP [cytosol] + H+ [cytosol] + Phosphate [cytosol] + Enterochelin [periplasm]
   Genes: ATCCSD5275_00238

33. D-glucuronate transport via proton symport, reversible (periplasm) (GLCURt2rpp)
   D-Glucuronate [periplasm] + H+ [periplasm] <=> D-Glucuronate [cytosol] + H+ [cytosol]
   Genes: ATCCSD5275_02006

34. Glycine transport in via proton symport (periplasm) (GLYt2pp)
   Glycine [periplasm] + H+ [periplasm] => Glycine [cytosol] + H+ [cytosol]
   Genes: ATCCSD5275_02467

35. H2O transport via diffusion (periplasm) (H2Otpp)
   H2O [periplasm] <=> H2O [cytosol]
   Genes: none (spontaneous)

36. 3-hydroxycinnamic acid transport via proton symport, reversible (periplasm) (HCINNMt2rpp)
   3-hydroxycinnamic acid [periplasm] + H+ [periplasm] <=> 3-hydroxycinnamic acid [cytosol] + H+ [cytosol]
   Genes: ATCCSD5275_02057

37. 3-(3-hydroxyphenyl)propionate transport via proton symport, reversible (periplasm) (HPPPNt2rpp)
   3-(3-hydroxy-phenyl)propionate [periplasm] + H+ [periplasm] <=> 3-(3-hydroxy-phenyl)propionate [cytosol] + H+ [cytosol]
   Genes: ATCCSD5275_02057

38. ICITt kt (ICITt_kt)
   H+ [periplasm] + Isocitrate [periplasm] <=> H+ [cytosol] + Isocitrate [cytosol]
   Genes: ATCCSD5275_00714

39. Melibiose transport in via symport (periplasm) (MELIBt2pp)
   H+ [periplasm] + Melibiose [periplasm] => H+ [cytosol] + Melibiose [cytosol]
   Genes: ATCCSD5275_00428

40. Phosphatidate transport via ABC system (n-C12:0, periplasm) (PA120abcpp)
   ATP [cytosol] + H2O [cytosol] + 1,2-didodecanoyl-sn-glycerol 3-phosphate [cytosol] => ADP [cytosol] + H+ [cytosol] + Phosphate [cytosol] + 1,2-didodecanoyl-sn-glycerol 3-phosphate [periplasm]
   Genes: ATCCSD5275_00388 or ATCCSD5275_02450

41. Phosphatidate transport via ABC system (n-C14:0, periplasm) (PA140abcpp)
   ATP [cytosol] + H2O [cytosol] + 1,2-ditetradecanoyl-sn-glycerol 3-phosphate [cytosol] => ADP [cytosol] + H+ [cytosol] + Phosphate [cytosol] + 1,2-ditetradecanoyl-sn-glycerol 3-phosphate [periplasm]
   Genes: ATCCSD5275_00388 or ATCCSD5275_02450

42. Phosphatidate transport via ABC system (n-C14:1, periplasm) (PA141abcpp)
   ATP [cytosol] + H2O [cytosol] + 1,2-ditetradec-7-enoyl-sn-glycerol 3-phosphate [cytosol] => ADP [cytosol] + H+ [cytosol] + Phosphate [cytosol] + 1,2-ditetradec-7-enoyl-sn-glycerol 3-phosphate [periplasm]
   Genes: ATCCSD5275_00388 or ATCCSD5275_02450

43. Phosphatidate transport via ABC system (n-C16:0, periplasm) (PA160abcpp)
   ATP [cytosol] + H2O [cytosol] + 1,2-dihexadecanoyl-sn-glycerol 3-phosphate [cytosol] => ADP [cytosol] + H+ [cytosol] + Phosphate [cytosol] + 1,2-dihexadecanoyl-sn-glycerol 3-phosphate [periplasm]
   Genes: ATCCSD5275_00388 or ATCCSD5275_02450

44. Phosphatidate transport via ABC system (n-C18:0, periplasm) (PA180abcpp)
   ATP [cytosol] + H2O [cytosol] + 1,2-dioctadecanoyl-sn-glycerol 3-phosphate [cytosol] => ADP [cytosol] + H+ [cytosol] + Phosphate [cytosol] + 1,2-dioctadecanoyl-sn-glycerol 3-phosphate [periplasm]
   Genes: ATCCSD5275_00388 or ATCCSD5275_02450

45. Phosphatidate transport via ABC system (n-C18:1, periplasm) (PA181abcpp)
   ATP [cytosol] + H2O [cytosol] + 1,2-dioctadec-11-enoyl-sn-glycerol 3-phosphate [cytosol] => ADP [cytosol] + H+ [cytosol] + Phosphate [cytosol] + 1,2-dioctadec-11-enoyl-sn-glycerol 3-phosphate [periplasm]
   Genes: ATCCSD5275_00388 or ATCCSD5275_02450

46. Phosphatidylethanolamine transport via ABC system (n-C12:0, periplasm) (PE120abcpp)
   ATP [cytosol] + H2O [cytosol] + Phosphatidylethanolamine (didodecanoyl, n-C12:0) [cytosol] => ADP [cytosol] + H+ [cytosol] + Phosphate [cytosol] + Phosphatidylethanolamine (didodecanoyl, n-C12:0) [periplasm]
   Genes: ATCCSD5275_00388 or ATCCSD5275_02450

47. Phosphatidylethanolamine transport via ABC system (n-C14:0, periplasm) (PE140abcpp)
   ATP [cytosol] + H2O [cytosol] + Phosphatidylethanolamine (ditetradecanoyl, n-C14:0) [cytosol] => ADP [cytosol] + H+ [cytosol] + Phosphate [cytosol] + Phosphatidylethanolamine (ditetradecanoyl, n-C14:0) [periplasm]
   Genes: ATCCSD5275_00388 or ATCCSD5275_02450

48. Phosphatidylethanolamine transport via ABC system (n-C16:0, periplasm) (PE160abcpp)
   ATP [cytosol] + H2O [cytosol] + Phosphatidylethanolamine (dihexadecanoyl, n-C16:0) [cytosol] => ADP [cytosol] + H+ [cytosol] + Phosphate [cytosol] + Phosphatidylethanolamine (dihexadecanoyl, n-C16:0) [periplasm]
   Genes: ATCCSD5275_00388 or ATCCSD5275_02450

49. Phosphatidylethanolamine transport via ABC system (n-C18:0, periplasm) (PE180abcpp)
   ATP [cytosol] + H2O [cytosol] + Phosphatidylethanolamine (dioctadecanoyl, n-C18:0) [cytosol] => ADP [cytosol] + H+ [cytosol] + Phosphate [cytosol] + Phosphatidylethanolamine (dioctadecanoyl, n-C18:0) [periplasm]
   Genes: ATCCSD5275_00388 or ATCCSD5275_02450

50. Phosphatidylethanolamine transport via ABC system (n-C18:1, periplasm) (PE181abcpp)
   ATP [cytosol] + H2O [cytosol] + Phosphatidylethanolamine (dioctadec-11-enoyl, n-C18:1) [cytosol] => ADP [cytosol] + H+ [cytosol] + Phosphate [cytosol] + Phosphatidylethanolamine (dioctadec-11-enoyl, n-C18:1) [periplasm]
   Genes: ATCCSD5275_00388 or ATCCSD5275_02450

51. Phosphatidylglycerol transport via ABC system (n-C14:0, periplasm) (PG140abcpp)
   ATP [cytosol] + H2O [cytosol] + Phosphatidylglycerol (ditetradecanoyl, n-C14:0) [cytosol] => ADP [cytosol] + H+ [cytosol] + Phosphate [cytosol] + Phosphatidylglycerol (ditetradecanoyl, n-C14:0) [periplasm]
   Genes: ATCCSD5275_00388 or ATCCSD5275_02450

52. Phosphatidylglycerol transport via ABC system (n-C18:0, periplasm) (PG180abcpp)
   ATP [cytosol] + H2O [cytosol] + Phosphatidylglycerol (dioctadecanoyl, n-C18:0) [cytosol] => ADP [cytosol] + H+ [cytosol] + Phosphate [cytosol] + Phosphatidylglycerol (dioctadecanoyl, n-C18:0) [periplasm]
   Genes: ATCCSD5275_00388 or ATCCSD5275_02450

53. Propanal transport via channel (periplasm) (PPALtpp)
   Propanal [cytosol] <=> Propanal [periplasm]

54. L-serine via sodium symport (periplasm) (SERt4pp)
   Sodium [periplasm] + L-Serine [periplasm] => Sodium [cytosol] + L-Serine [cytosol]
   Genes: ATCCSD5275_02455

55. L-threonine  via sodium symport (periplasm) (THRt4pp)
   Sodium [periplasm] + L-Threonine [periplasm] => Sodium [cytosol] + L-Threonine [cytosol]
   Genes: ATCCSD5275_02455

56. D-xylose transport in via proton symport (periplasm) (XYLt2pp)
   H+ [periplasm] + D-Xylose [periplasm] => H+ [cytosol] + D-Xylose [cytosol]
   Genes: ATCCSD5275_00778

57. L-cysteine export via ABC system (cytoplasm to periplasm) (CYSabc2pp), EC 3.6.3.21
   ATP [cytosol] + L-Cysteine [cytosol] + H2O [cytosol] => ADP [cytosol] + H+ [cytosol] + Phosphate [cytosol] + L-Cysteine [periplasm]
   Genes: ATCCSD5275_01978 and ATCCSD5275_01979

58. L-cysteine uptake via ABC system (periplasm) (CYSabcpp), EC 3.6.3.21
   ATP [cytosol] + H2O [cytosol] + L-Cysteine [periplasm] => ADP [cytosol] + L-Cysteine [cytosol] + H+ [cytosol] + Phosphate [cytosol]
   Genes: ATCCSD5275_02271 and ATCCSD5275_02427 and ATCCSD5275_02428

59. D-arabinose transport via proton symport (periplasm) (DARBt2rpp)
   H+ [periplasm] + D Arabinose [periplasm] => H+ [cytosol] + D Arabinose [cytosol]
   Genes: ATCCSD5275_02793

60. D-arabinose transport via proton antiport (periplasm) (DARBt3ipp)
   H+ [periplasm] + D Arabinose [cytosol] => H+ [cytosol] + D Arabinose [periplasm]
   Genes: ATCCSD5275_00163

61. Glutathione export via ABC system (cytoplasm to periplasm) (GTHRDabc2pp)
   ATP [cytosol] + Reduced glutathione [cytosol] + H2O [cytosol] => ADP [cytosol] + H+ [cytosol] + Phosphate [cytosol] + Reduced glutathione [periplasm]
   Genes: ATCCSD5275_00191 or (ATCCSD5275_01978 and ATCCSD5275_01979)

62. Reduced glutathione via ABC system (periplasm) (GTHRDabcpp)
   ATP [cytosol] + H2O [cytosol] + Reduced glutathione [periplasm] => ADP [cytosol] + Reduced glutathione [cytosol] + H+ [cytosol] + Phosphate [cytosol]

63. L-lysine transport in via proton symport (periplasm) (LYSt2pp)
   H+ [periplasm] + L-Lysine [periplasm] => H+ [cytosol] + L-Lysine [cytosol]
   Genes: ATCCSD5275_00771

64. L-lysine transport out via proton antiport (cytoplasm to periplasm) (LYSt3pp)
   L-Lysine [cytosol] + H+ [periplasm] => H+ [cytosol] + L-Lysine [periplasm]

Genes: ATCCSD5275_00439, ATCCSD5275_00271, ATCCSD5275_02145, ATCCSD5275_02467, ATCCSD5275_02793, ATCCSD5275_01740, ATCCSD5275_00373, ATCCSD5275_02594, ATCCSD5275_02911, ATCCSD5275_02929, ATCCSD5275_02930, ATCCSD5275_02724, ATCCSD5275_02909, ATCCSD5275_00714, ATCCSD5275_01978, ATCCSD5275_01979, ATCCSD5275_02271, ATCCSD5275_02427, ATCCSD5275_02428, ATCCSD5275_00163, ATCCSD5275_02840, ATCCSD5275_00238, ATCCSD5275_02006, ATCCSD5275_00191, ATCCSD5275_02057, ATCCSD5275_00771, ATCCSD5275_00428, ATCCSD5275_00388, ATCCSD5275_02450, ATCCSD5275_02455, ATCCSD5275_00778